NAD Metabolism in an organism or community that the file does not name
Subsystem of SRR9275541.asm1 (Gibbons-Lab/2021_microbiome_course_data), a genome-scale metabolic model of an organism or community that the file does not name. It holds 6 reactions and 4 genes.
The model file names no subsystems; reactions are grouped by the subsystem or pathway that their identifiers have in BiGG, VMH, KEGG or MetaCyc, so a group may be only a fragment of its pathway.

1. Deamino-NAD+ nucleotidohydrolase, EC 3.6.1.22, 3.6.1.9
   Deamino-NAD+ + H2O -> AMP + 2 H+ + Nicotinate D-ribonucleotide  (cytosol)
   Genes: k141_105_54

2. 5'-nucleotidase, EC 3.1.3.-, 3.1.3.5
   H2O + Nicotinate D-ribonucleotide -> Nicotinate D-ribonucleoside + Phosphate  (cytosol)
   Genes: k141_79_237

3. Nicotinate-mononucleotide adenylyltransferase, EC 6.3.5.1
   ATP + Deamino-NAD+ + L-Glutamine + H2O -> AMP + L-Glutamate + H+ + NAD+ + Diphosphate  (cytosol)
   Genes: k141_67_26

4. Nicotinamide ribonucleotide phosphohydrolase, EC 3.1.3.-, 3.1.3.5
   H2O + NMN -> Phosphate + N Ribosylnicotinamide  (cytosol)
   Genes: k141_79_237

5. Purine nucleoside phosphorylase, EC 2.4.2.1
   Phosphate + N Ribosylnicotinamide <-> H+ + Nicotinamide + Alpha-D-Ribose 1-phosphate  (cytosol)
   Genes: k141_118_13

6. Nucleotide phosphatase, EC 2.4.2.1
   H+ + Nicotinate + Alpha-D-Ribose 1-phosphate -> Nicotinate D-ribonucleoside + Phosphate  (cytosol)
   Genes: k141_118_13

Genes: k141_105_54, k141_67_26, k141_79_237, k141_118_13